A KEGG organism pathway
Organism: Escherichia coli O26:H11 11368 (EHEC) (Prokaryotes > Bacteria > Enterobacteria > Escherichia)
Genes are placed on KEGG's reference pathway by orthology. The organism may not use every step.

Reaction sequence 1:
Step 1: L-Lysine => Cadaverine. L-Lysine <=> Cadaverine + CO2 (R00462, EC 4.1.1.18). Catalysed by lysine decarboxylase: ldcC (ECO26_0188), cadA (ECO26_5243).
Step 2: Cadaverine => 5-Aminopentanal. Cadaverine + 2-Oxoglutarate <=> 5-Aminopentanal + L-Glutamate (R12214, EC 2.6.1.82). Catalysed by putrescine aminotransferase: ygjG (ECO26_4174).
Step 3: 5-Aminopentanal => 5-Aminopentanoate. 5-Aminopentanal + NAD+ + H2O <=> 5-Aminopentanoate + NADH + H+ (R12215, EC 1.2.1.19). Catalysed by aminobutyraldehyde dehydrogenase: ydcW (ECO26_2043).
Step 4: 5-Aminopentanoate <=> 5-Oxopentanoate. 5-Aminopentanoate + 2-Oxoglutarate <=> 5-Oxopentanoate + L-Glutamate (R02274, EC 2.6.1.48). Catalysed by 4-aminobutyrate aminotransferase / (S)-3-amino-2-methylpropionate transaminase / 5-aminovalerate transaminase: gabT (ECO26_3731).
Step 5: 5-Oxopentanoate <=> Glutarate. 5-Oxopentanoate + NAD+ + H2O <=> Glutarate + NADH + H+ (R02401, EC 1.2.1.20). Catalysed by succinate-semialdehyde dehydrogenase / glutarate-semialdehyde dehydrogenase: gabD (ECO26_3730).
Step 6: Glutarate + 2-Oxoglutarate => (S)-2-Hydroxyglutarate + Succinate. Glutarate + 2-Oxoglutarate + Oxygen <=> (S)-2-Hydroxyglutarate + Succinate + CO2 (R12216, EC 1.14.11.64). Catalysed by glutarate dioxygenase: csiD (ECO26_3728).
Step 7: (S)-2-Hydroxyglutarate => 2-Oxoglutarate. (S)-2-Hydroxyglutarate + Quinone <=> 2-Oxoglutarate + Hydroquinone (R12217, EC 1.1.5.13). Catalysed by (S)-2-hydroxyglutarate dehydrogenase: ihgO (ECO26_3729).

Reaction sequence 2 (genes listed for only part of it):
Step 1: L-Lysine => 5-Aminopentanamide. Reaction R00449. No gene is listed for this step.
Step 2: 5-Aminopentanamide => 5-Aminopentanoate. Reaction R02273. No gene is listed for this step.
Step 3: 5-Aminopentanoate <=> 5-Oxopentanoate. Reaction R02274 (gabT), as in step 4 of reaction sequence 1.
Step 4: 5-Oxopentanoate <=> Glutarate. Reaction R02401 (gabD), as in step 5 of reaction sequence 1.
Step 5: Glutarate + 2-Oxoglutarate => (S)-2-Hydroxyglutarate + Succinate. Reaction R12216 (csiD), as in step 6 of reaction sequence 1.
Step 6: (S)-2-Hydroxyglutarate => 2-Oxoglutarate. Reaction R12217 (ihgO), as in step 7 of reaction sequence 1.
Step 7: From the product of step 4: Glutarate => Glutaryl-CoA. Reaction R13035. No gene is listed for this step.
Step 8: Glutaryl-CoA => Crotonoyl-CoA. Reaction R02488. No gene is listed for this step.
Step 9: Crotonoyl-CoA => (S)-3-Hydroxybutanoyl-CoA. (S)-3-Hydroxybutanoyl-CoA <=> Crotonoyl-CoA + H2O (R03026, EC 4.2.1.17). Catalysed by enoyl-CoA hydratase: paaF (ECO26_1997); 3-hydroxyacyl-CoA dehydrogenase / enoyl-CoA hydratase / 3-hydroxybutyryl-CoA epimerase: yfcX (ECO26_3328); 3-hydroxyacyl-CoA dehydrogenase / enoyl-CoA hydratase / 3-hydroxybutyryl-CoA epimerase / enoyl-CoA isomerase: fadB (ECO26_4741).
Step 10: (S)-3-Hydroxybutanoyl-CoA <=> Acetoacetyl-CoA. (S)-3-Hydroxybutanoyl-CoA + NAD+ <=> Acetoacetyl-CoA + NADH + H+ (R01975, EC 1.1.1.35). Catalysed by 3-hydroxyacyl-CoA dehydrogenase / enoyl-CoA hydratase / 3-hydroxybutyryl-CoA epimerase: yfcX; 3-hydroxyacyl-CoA dehydrogenase / enoyl-CoA hydratase / 3-hydroxybutyryl-CoA epimerase / enoyl-CoA isomerase: fadB.
Step 11: Acetoacetyl-CoA => Acetyl-CoA. 2 Acetyl-CoA <=> CoA + Acetoacetyl-CoA (R00238, EC 2.3.1.9). Catalysed by acetyl-CoA C-acetyltransferase: yqeF (ECO26_3917).

Further reactions:
* L-Lysine <=> D-Lysine (R00460, EC 5.1.1.10). Catalysed by amino-acid racemase: ygeA (ECO26_3913).
* 2-Oxoadipate => (R)-2-Hydroxyglutarate. 2-Oxoadipate + Oxygen <=> (R)-2-Hydroxyglutarate + CO2 (R13011, EC 1.13.11.93). Catalysed by 2-oxoadipate dioxygenase/decarboxylase: ydcJ (ECO26_2022).
* (R)-2-Hydroxyglutarate <=> 2-Oxoglutarate (R13036, EC 1.1.-.-). Catalysed by (R)-2-hydroxyglutarate dehydrogenase: ydiJ (ECO26_2415).
* [Dihydrolipoyllysine-residue succinyltransferase] S-glutaryldihydrolipoyllysine => Glutaryl-CoA. Glutaryl-CoA + Enzyme N6-(dihydrolipoyl)lysine <=> CoA + [Dihydrolipoyllysine-residue succinyltransferase] S-glutaryldihydrolipoyllysine (R02571, EC 2.3.1.61). Catalysed by 2-oxoglutarate dehydrogenase E2 component (dihydrolipoamide succinyltransferase): sucB (ECO26_0787).
* Enzyme N6-(dihydrolipoyl)lysine => Enzyme N6-(lipoyl)lysine. Enzyme N6-(dihydrolipoyl)lysine + NAD+ <=> Enzyme N6-(lipoyl)lysine + NADH + H+ (R07618, EC 1.8.1.4). Catalysed by dihydrolipoyl dehydrogenase: lpd (ECO26_0118).

The pathway described above: Lysine degradation - Escherichia coli O26:H11 11368 (EHEC)
KEGG pathway eoj00310
Class: Metabolism > Amino acid metabolism

Modules complete in this genome:
* Lysine degradation, bacteria, L-lysine => succinate (M00956)
